One subsystem of Recon3D_copy (cdanielmachado/fluxbound), a genome-scale metabolic model of Homo sapiens: 19 reactions and 10 genes.
The model file names no subsystems; reactions are grouped by the subsystem or pathway that their identifiers have in BiGG, VMH, KEGG or MetaCyc, so a group may be only a fragment of its pathway.

- ATP + Creatine cytosol => ADP + H+ + Phosphocreatine in the mitochondria. ATP Creatine kinase (EC 2.7.3.2), encoded by CKMT1B or CKMT2 or CKMT1A. MetaNetX MNXR96757.
- L-Glutamate 5-semialdehyde + H2O + NAD+ <=> L-Glutamate + 2 H+ + NADH in the mitochondria. L-Glutamate 5-semialdehyde:NAD+ oxidoreductase Arginine and proline metabolism EC:1.5.1.12 (EC 1.2.1.88), encoded by ALDH4A1. Rhea 30237, 30236; KEGG R00245; MetaNetX MNXR103352.
- L-Glutamine + Pyruvate => 2-oxoglutaramate + L-Alanine in the cytosol. L-Glutamine:pyruvate aminotransferase Glutamate metabolism EC:2.6.1.15, no gene assigned. Rhea 10400, 10402; KEGG R00576; MetaNetX MNXR105309.
- H2O + O2 + Spermidine => Spermidine monoaldehyde 2 + Hydrogen peroxide + Ammonium in the extracellular space. RE0689, encoded by AOC1. MetaNetX MNXR103468.
- Spermidine monoaldehyde 2 + H2O + O2 => Spermidine dialdehyde + Hydrogen peroxide + Ammonium in the extracellular space. RE0690, encoded by AOC1. MetaNetX MNXR103469.
- 4-Aminobutanal <=> 1-pyrrolinium + H2O in the cytosol. RE0691 (EC 2.6.1.82), no gene assigned. Rhea 22588, 22590; KEGG R07408; MetaNetX MNXR103470.
- N-[(E)-4-ammoniobutylidene]propane-1,3-diaminium <=> 1 3 Diaminopropane + 1-pyrrolinium in the cytosol. Deoxyhypusine Synthase, no gene assigned. MetaNetX MNXR103563.
- (S)-2-Aminobutanoate + 2-Oxoglutarate <=> 2-Oxobutanoate + L-Glutamate in the cytosol. Alanine Transaminase (EC 2.6.1.42), no gene assigned. KEGG R10991; MetaNetX MNXR103594.
- N-acetyl-L-asparagine + H2O <=> Acetate + L-Asparagine in the cytosol. Aspartoacylase, encoded by ACY3. MetaNetX MNXR103711.
- ATP + Creatine cytosol => ADP + H+ + Phosphocreatine in the cytosol. ATP Creatine kinase (c) (EC 2.7.3.2), encoded by CKB or CKM. MetaNetX MNXR96757.
- Phosphocreatine => Creatinine + Phosphate in the cytosol. Creatinine synthase, no gene assigned. MetaNetX MNXR96916.
- NAD+ + Spermidine <=> N-[(E)-4-ammoniobutylidene]propane-1,3-diaminium + H+ + NADH in the cytosol. Deoxyhypusine Synthase (EC 2.5.1.46), no gene assigned. Rhea 19908, 19906; KEGG R07477; MetaNetX MNXR103562.
- 2 ATP + CO2 + H2O + Ammonium => 2 ADP + Carbamoyl phosphate + 3 H+ + Phosphate in the mitochondria. Carbamoyl phosphate synthase (ammonia) (EC 6.3.4.16), encoded by CPS1.
- L-Glutamine + Pyruvate => 2-oxoglutaramate + L-Alanine in the mitochondria. L-Glutamine:pyruvate aminotransferase Glutamate metabolism EC:2.6.1.15, no gene assigned. Rhea 10400, 10402; KEGG R00576; MetaNetX MNXR105309.
- 2-oxoglutaramate + H2O => 2-Oxoglutarate + Ammonium in the mitochondria. 2-Oxoglutaramate amidohydrolase Glutamate metabolism EC:3.5.1.3 (EC 3.5.1.111), encoded by NIT2. Rhea 32964, 32963; KEGG R00269; MetaNetX MNXR105306.
- H2O + O2 + Spermine => Spermine monoaldehyde + Hydrogen peroxide + Ammonium in the extracellular space. RE0688, encoded by AOC1. MetaNetX MNXR103467.
- Spermine monoaldehyde + H2O + O2 => Spermine dialdehyde + Hydrogen peroxide + Ammonium in the extracellular space. RE0827, encoded by AOC1. MetaNetX MNXR103472.
- H2O + O2 + Spermidine => Spermidine monoaldehyde 1 + Hydrogen peroxide + Ammonium in the extracellular space. RE0828, encoded by AOC1. MetaNetX MNXR103473.
- Spermidine monoaldehyde 1 + H2O + O2 => Spermidine dialdehyde + Hydrogen peroxide + Ammonium in the extracellular space. RE3367, encoded by AOC1. MetaNetX MNXR103885.

Genes: CKMT1B, CKMT2, CKMT1A, ALDH4A1, NIT2, AOC1, ACY3, CKB, CKM, CPS1

Subsystem: UREA CYCLE